Transport, ER membrane to mitochondrial membrane in Yarrowia lipolytica CLIB122
Subsystem of BOFsensitivity_Yl (jdtibochab/sensitivityAnalysis), a genome-scale metabolic model of Yarrowia lipolytica CLIB122. It holds 4 reactions.

1. phosphatidate transport, ER membrane-mitochondrial membrane (3759g)
   Phosphatidate [compartment s] <-> Phosphatidate [compartment p]

2. phosphatidyl-L-serine transport, ER membrane-mitochondrial membrane (3765g)
   phosphatidyl-L-serine [compartment s] <-> phosphatidyl-L-serine [compartment p]

3. phosphatidylethanolamine transport, mitochondrial membrane-ER membrane (3773g)
   Phosphatidylethanolamine [compartment p] <-> Phosphatidylethanolamine [compartment s]

4. phosphatidylcholine transport, ER membrane-mitochondrial membrane (3781g)
   Phosphatidylcholine [compartment s] <-> Phosphatidylcholine [compartment p]